SRR22360833_bin.26 (ParkinsonLab/Chicken_microbiome): guanosine deoxyribonucleotides de novo biosynthesis II
Organism: an organism or community that the file does not name
4 reactions and 1 gene.
The model file names no subsystems; reactions are grouped by the subsystem or pathway that their identifiers have in BiGG, VMH, KEGG or MetaCyc, so a group may be only a fragment of its pathway.

1. Anaerobic Adenosine desoxribonucleotide-triphosphate reductase (rxn90013_c0), EC 1.1.98.6
   ATP + H+ + Formate → H2O + dATP + CO2  (cytosol)
   Genes: k141_47109_884_3016

2. Anaerobic Cytosine desoxribonucleotide-triphosphate reductase (rxn90014_c0), EC 1.1.98.6
   H+ + Formate + CTP → H2O + CO2 + dCTP  (cytosol)
   Genes: k141_47109_884_3016

3. Anaerobic Guanine desoxribonucleotide-triphosphate reductase (rxn90015_c0), EC 1.1.98.6
   H+ + Formate + GTP → H2O + dGTP + CO2  (cytosol)
   Genes: k141_47109_884_3016

4. Anaerobic Uridine desoxribonucleotide-triphosphate reductase (rxn90016_c0), EC 1.1.98.6
   H+ + Formate + UTP → H2O + CO2 + dUTP  (cytosol)
   Genes: k141_47109_884_3016